ECOR38_model (tsuruubi/ECORMA): Lysine metabolism
Organism: an organism or community that the file does not name
6 reactions and 5 genes.
The model file names no subsystems; reactions are grouped by the subsystem or pathway that their identifiers have in BiGG, VMH, KEGG or MetaCyc, so a group may be only a fragment of its pathway.

1. Cadaverine aminotranferase (DAPAT)
   1,5-Diaminopentane + 2-Oxoglutarate → L-Glutamate + H2O + H+ + Piperideine  (cytosol)

2. 5-aminopentanoate:2-oxoglutarate aminotransferase (APTNAT), EC 2.6.1.48
   5-Aminopentanoate + 2-Oxoglutarate ⇌ L-Glutamate + 5-Oxopentanoate  (cytosol)
   Genes: ECOR38_cds_3816

3. Glutarate-semialdehyde:NAD+ oxidoreductase (OXPTNDH), EC 1.2.1.20
   H2O + NAD+ + 5-Oxopentanoate ⇌ Glutarate + 2 H+ + NADH  (cytosol)
   Genes: ECOR38_cds_3817

4. Glutaryl-CoA synthetase (GLCOAS), EC 6.2.1.6
   ATP + CoA + Glutarate → ADP + Glutaryl-CoA mitochondria + Phosphate  (cytosol)
   Genes: ECOR38_cds_0684

5. Glutarate hydroxylase (GLUTARH)
   2-Oxoglutarate + Glutarate + O2 → (S)-2-Hydroxyglutarate + CO2 + Succinate  (cytosol)
   Genes: ECOR38_cds_3819

6. Piperideine dehydrogenase (PPRDNDH), EC 1.5.1
   2 H2O + NAD+ + Piperideine → 5-Aminopentanoate + H+ + NADH  (cytosol)
   Genes: ECOR38_cds_1058